A KEGG organism pathway
Organism: Bacillus thuringiensis HD-789 (Prokaryotes > Bacteria > Bacilli > Bacillus)
Genes are placed on KEGG's reference pathway by orthology. The organism may not use every step.

Reaction sequence 1:
(1) D-Glucose 1-phosphate => dTDP-glucose. dTTP + D-Glucose 1-phosphate <=> Diphosphate + dTDP-glucose (R02328, EC 2.7.7.24). Catalysed by glucose-1-phosphate thymidylyltransferase: BTF1_03810.
(2) dTDP-glucose => dTDP-4-oxo-6-deoxy-D-glucose. dTDP-glucose <=> dTDP-4-oxo-6-deoxy-D-glucose + H2O (R06513, EC 4.2.1.46). Catalysed by dTDP-glucose 4,6-dehydratase: BTF1_03820.
(3) dTDP-4-oxo-6-deoxy-D-glucose <=> dTDP-4-dehydro-beta-L-rhamnose (R06514, EC 5.1.3.13). Catalysed by dTDP-4-dehydrorhamnose 3,5-epimerase: BTF1_03815.
(4) dTDP-4-dehydro-beta-L-rhamnose => dTDP-L-rhamnose. dTDP-L-rhamnose + NADP+ <=> dTDP-4-dehydro-beta-L-rhamnose + NADPH + H+ (R02777, EC 1.1.1.133). Catalysed by dTDP-4-dehydrorhamnose reductase: BTF1_03825.

Further reactions:
  D-Glucose 1-phosphate <=> D-Glucose 6-phosphate (R08639, EC 5.4.2.2). Catalysed by phosphoglucomutase: BTF1_23125.
  1D-myo-Inositol 3-phosphate => myo-Inositol. 1D-myo-Inositol 3-phosphate + H2O <=> myo-Inositol + Orthophosphate (R01187, EC 3.1.3.25). Catalysed by myo-inositol-1(or 4)-monophosphatase: BTF1_18090.
  D-Glucose => D-Glucose 6-phosphate. ATP + D-Glucose <=> ADP + D-Glucose 6-phosphate (R00299, EC 2.7.1.2). Catalysed by glucokinase: BTF1_19690.

Compounds on the reference map, across all species:
D-Glucose; D-Glucose 6-phosphate; D-Glucose 1-phosphate; myo-Inositol; Streptomycin; dTDP-4-dehydro-beta-L-rhamnose; 2,4,6/3,5-Pentahydroxycyclohexanone; dTDP-glucose; Streptidine 6-phosphate; Streptomycin 6-phosphate; 1-Amino-1-deoxy-scyllo-inositol; Dihydrostreptomycin 6-phosphate; 1-Amino-1-deoxy-scyllo-inositol 4-phosphate; 1-Guanidino-1-deoxy-scyllo-inositol 4-phosphate; 1D-1-Guanidino-3-amino-1,3-dideoxy-scyllo-inositol; dTDP-L-rhamnose; dTDP-L-dihydrostreptose; 1D-myo-Inositol 3-phosphate; 1-Guanidino-1-deoxy-scyllo-inositol; 1D-1-Guanidino-1-deoxy-3-dehydro-scyllo-inositol; O-(1->4)-alpha-L-Dihydrostreptosyl-streptidine 6-phosphate; NDP-N-methyl-L-glucosamine; N1-Amidinostreptamine 6-phosphate; dTDP-4-oxo-6-deoxy-D-glucose

The pathway described above: Streptomycin biosynthesis - Bacillus thuringiensis HD-789
KEGG pathway btn00521
Class: Metabolism > Biosynthesis of other secondary metabolites

Streptomycin is an aminocyclitol-aminoglycoside antibiotic produced by Streptomyces griseus. Streptomycin consists of aminocyclitol (streptidine), 6-deoxyhexose (streptose), and N-methyl-L-glucosamine moieties, which are formed by independent biosynthetic pathways. All of the moieties are derived from D-glucose. The streptidine moiety is synthesized via myo-inositol, which is then oxidized at C-1 and transaminated to give scyllo-inosamine. After phosphorylation, the compound is transamidinated by arginine. The same procedure is repeated at the C-3 position. The streptose moiety is made from D-glucose via a dTDP-glucose pathway. The exact biosynthetic route for the N-methyl-L-glucosamine moiety is unknown, though the biosynthetic gene cluster have been proposed.

Modules complete in this genome:
  dTDP-L-Rha biosynthesis, Glc-1P => dTDP-L-Rha (M00793)

Related pathways:
  Polyketide sugar unit biosynthesis
